One subsystem of Brevundimonas-naejangsanensis (paromita98/RECONSTRUCTION-OF-GENOME-SCALE-METABOLIC-MODEL), a genome-scale metabolic model of Brevundimonas naejangsanensis: 3 reactions and 4 genes.

- H+ + Malonyl-CoA → CO2 + Acetyl-CoA in the cytosol. malonyl-CoA carboxy-lyase (acetyl-CoA-forming) (EC 4.1.1.9), encoded by NZ_CP032707_1_2507334_2506066 or NZ_CP032707_1_32510_31239.
- Methylmalonyl-CoA → CO2 + Propionyl-CoA in the cytosol. Methylmalonyl-CoA carboxy-lyase (EC 4.1.1.9), encoded by NZ_CP032707_1_2507334_2506066 or NZ_CP032707_1_32510_31239.
- H+ + L-methylmalonyl-CoA → CO2 + Propionyl-CoA in the cytosol. methylmalonyl-CoA carboxy-lyase (EC 4.1.1.9), encoded by NZ_CP032707_1_150267_148747 or NZ_CP032707_1_2078065_2079654 or NZ_CP032707_1_2507334_2506066 or NZ_CP032707_1_32510_31239.

Genes: NZ_CP032707_1_2507334_2506066, NZ_CP032707_1_32510_31239, NZ_CP032707_1_150267_148747, NZ_CP032707_1_2078065_2079654

Subsystem: curacin A biosynthesis